TBE6-bin-01_model_KBase_model (celawson87/reverseEcology): Reactions with no subsystem (part 1 of 2)
Organism: an organism or community that the file does not name
246 reactions and 217 genes.

1. palmitoyl-lipoteichoic acid synthesis (n=24), linked, glucose substituted, EC 2.4.1.52
   24 UDP-glucose + Palmitoyllipoteichoic acid (n=24), linked, unsubstituted <=> 24 UDP + Palmitoyllipoteichoic acid (n=24), linked, glucose substituted  (cytosol_0)
   Genes: TBE6-bin-01.genome.CDS.1424

2. FACOAL160(ISO), EC 6.2.1.3
   ATP + CoA + fa6 => PPi + AMP + fa6coa  (cytosol_0)
   Genes: TBE6-bin-01.genome.CDS.1426

3. isohexadecanoyl-1-acylglycerol-3-phosphate O-acyltransferase, EC 2.3.1.51
   fa6coa + 1-isohexadecanoyl-sn-glycerol 3-phosphate => CoA + H+ + 1,2-diisohexadecanoyl-sn-glycerol 3-phosphate  (cytosol_0)
   Genes: TBE6-bin-01.genome.CDS.1430 or TBE6-bin-01.genome.CDS.2138 or TBE6-bin-01.genome.CDS.2129

4. isohexadecanoyl-phosphatidate cytidylyltransferase, EC 2.7.7.41
   CTP + 1,2-diisohexadecanoyl-sn-glycerol 3-phosphate <=> PPi + H+ + CDP-1,2-diisohexadecanoylglycerol  (cytosol_0)
   Genes: TBE6-bin-01.genome.CDS.1497

5. isohexadecanoyl-CDPdiacylglycerol:sn-glycerol-3-phosphate 3-phosphatidyltransferase, EC 2.7.8.5
   Glycerol-3-phosphate + CDP-1,2-diisohexadecanoylglycerol <=> CMP + Diisohexadecanoylphosphatidylglycerophosphate  (cytosol_0)
   Genes: TBE6-bin-01.genome.CDS.1575 or TBE6-bin-01.genome.CDS.2301 or TBE6-bin-01.genome.CDS.2197

6. 14-methyl-pentadecanoyl-ACP:[acyl-carrier-protein] transferase, EC 2.3.1.0
   CoA + 2 H+ + 14-methyl-pentadecanoyl-ACP <=> fa6coa + ACP  (cytosol_0)
   Genes: TBE6-bin-01.genome.CDS.2498

7. Acyl carrier protein acetyltransferase
   CoA + Myristoyl-ACP <=> Myristoyl-CoA + ACP  (cytosol_0)
   Genes: TBE6-bin-01.genome.CDS.2498

8. myristoyl-1-acylglycerol-3-phosphate O-acyltransferase, EC 2.3.1.51
   H+ + Myristoyl-CoA + 1-tetradecanoyl-sn-glycerol 3-phosphate => CoA + 1,2-ditetradecanoyl-sn-glycerol 3-phosphate  (cytosol_0)
   Genes: TBE6-bin-01.genome.CDS.1430 or TBE6-bin-01.genome.CDS.2138 or TBE6-bin-01.genome.CDS.2129

9. CDP-diacylglycerol synthetase (n-C14:0), EC 2.7.7.41
   CTP + 1,2-ditetradecanoyl-sn-glycerol 3-phosphate <=> PPi + H+ + CDP-1,2-ditetradecanoylglycerol  (cytosol_0)
   Genes: TBE6-bin-01.genome.CDS.1497

10. Phosphatidylglycerol synthase (n-C14:0), EC 2.7.8.5
   Glycerol-3-phosphate + CDP-1,2-ditetradecanoylglycerol <=> CMP + Phosphatidylglycerophosphate ditetradecanoyl  (cytosol_0)
   Genes: TBE6-bin-01.genome.CDS.2197 or TBE6-bin-01.genome.CDS.1575 or TBE6-bin-01.genome.CDS.2301

11. stearyl-ACP:[acyl-carrier-protein] transferase, EC 2.3.1.3
   CoA + H+ + Octodecanoyl-ACP <=> strcoa + ACP  (cytosol_0)
   Genes: TBE6-bin-01.genome.CDS.2498

12. stearoyl-1-acylglycerol-3-phosphate O-acyltransferase, EC 2.3.1.51
   H+ + strcoa + 1-octadecanoyl-sn-glycerol 3-phosphate => CoA + 1,2-dioctadecanoyl-sn-glycerol 3-phosphate  (cytosol_0)
   Genes: TBE6-bin-01.genome.CDS.2138 or TBE6-bin-01.genome.CDS.1430 or TBE6-bin-01.genome.CDS.2129

13. CDP-diacylglycerol synthetase (n-C18:0), EC 2.7.7.41
   CTP + 1,2-dioctadecanoyl-sn-glycerol 3-phosphate <=> PPi + H+ + CDP-1,2-dioctadecanoylglycerol  (cytosol_0)
   Genes: TBE6-bin-01.genome.CDS.1497

14. Phosphatidylglycerol synthase (n-C18:0), EC 2.7.8.5
   Glycerol-3-phosphate + CDP-1,2-dioctadecanoylglycerol <=> CMP + Phosphatidylglycerophosphate dioctadecanoyl  (cytosol_0)
   Genes: TBE6-bin-01.genome.CDS.2197 or TBE6-bin-01.genome.CDS.1575 or TBE6-bin-01.genome.CDS.2301

15. 13-methyl-tetra-decanoyl-ACP:[acyl-carrier-protein] transferase, EC 2.3.1.0
   CoA + 2 H+ + 13-methyl-tetra-decanoyl-ACP <=> fa3coa + ACP  (cytosol_0)
   Genes: TBE6-bin-01.genome.CDS.2498

16. isopentadecanoyl-1-acylglycerol-3-phosphate O-acyltransferase, EC 2.3.1.51
   fa3coa + 1-isopentadecanoyl-sn-glycerol 3-phosphate => CoA + H+ + 1,2-diisopentadecanoyl-sn-glycerol 3-phosphate  (cytosol_0)
   Genes: TBE6-bin-01.genome.CDS.2138 or TBE6-bin-01.genome.CDS.1430 or TBE6-bin-01.genome.CDS.2129

17. isopentadecanoyl-phosphatidate cytidylyltransferase, EC 2.7.7.41
   CTP + 1,2-diisopentadecanoyl-sn-glycerol 3-phosphate <=> PPi + H+ + CDP-1,2-diisopentadecanoylglycerol  (cytosol_0)
   Genes: TBE6-bin-01.genome.CDS.1497

18. isopentadecanoyl-CDPdiacylglycerol:sn-glycerol-3-phosphate 3-phosphatidyltransferase, EC 2.7.8.5
   Glycerol-3-phosphate + CDP-1,2-diisopentadecanoylglycerol <=> CMP + Diisopentadecanoylphosphatidylglycerophosphate  (cytosol_0)
   Genes: TBE6-bin-01.genome.CDS.1575 or TBE6-bin-01.genome.CDS.2301 or TBE6-bin-01.genome.CDS.2197

19. 2-methylbutanoyl-CoA:[acyl-carrier-protein] transferase, EC 2.3.1.0
   2-Methylbutyryl-CoA + ACP <=> CoA + H+ + 2-methylbutyryl-ACP  (cytosol_0)
   Genes: TBE6-bin-01.genome.CDS.2498

20. 4-methyl-3-oxo-hexanoyl-ACP:malonyl-[acyl-carrier-protein] C-acyltransferase (decarboxylating), EC 2.3.1.0
   Malonyl-acyl-carrierprotein- + 2-methylbutyryl-ACP => CO2 + ACP + 4-methyl-3-oxo-hexanoyl-ACP  (cytosol_0)
   Genes: (TBE6-bin-01.genome.CDS.2495) and (TBE6-bin-01.genome.CDS.2497)

21. 2-methylpropionyl-CoA:[acyl-carrier-protein] transferase, EC 2.3.1.0
   Isobutyryl-CoA + ACP <=> CoA + H+ + isobutyryl-ACP  (cytosol_0)
   Genes: TBE6-bin-01.genome.CDS.2498

22. 2-methylpropionyl-ACP:malonyl-[acyl-carrier-protein] C-acyltransferase (decarboxylating), EC 2.3.1.0
   Malonyl-acyl-carrierprotein- + isobutyryl-ACP => CO2 + ACP + 4-methyl-3-oxo-pentanoyl-ACP  (cytosol_0)
   Genes: (TBE6-bin-01.genome.CDS.2495) and (TBE6-bin-01.genome.CDS.2497)

23. 14-methyl-hexa-decanoyl-ACP:[acyl-carrier-protein] transferase, EC 2.3.1.0
   CoA + 2 H+ + 14-methyl-hexa-decanoyl-ACP <=> fa12coa + ACP  (cytosol_0)
   Genes: TBE6-bin-01.genome.CDS.2498

24. anteisoheptadecanoyl-1-acylglycerol-3-phosphate O-acyltransferase, EC 2.3.1.51
   fa12coa + 1-anteisoheptadecanoyl-sn-glycerol 3-phosphate => CoA + H+ + 1,2-dianteisoheptadecanoyl-sn-glycerol 3-phosphate  (cytosol_0)
   Genes: TBE6-bin-01.genome.CDS.2129 or TBE6-bin-01.genome.CDS.1430 or TBE6-bin-01.genome.CDS.2138

25. anteisoheptadecanoyl-phosphatidate cytidylyltransferase, EC 2.7.7.41
   CTP + 1,2-dianteisoheptadecanoyl-sn-glycerol 3-phosphate <=> PPi + H+ + CDP-1,2-dianteisoheptadecanoylglycerol  (cytosol_0)
   Genes: TBE6-bin-01.genome.CDS.1497

26. anteisoheptadecanoyl-CDPdiacylglycerol:sn-glycerol-3-phosphate 3-phosphatidyltransferase, EC 2.7.8.5
   Glycerol-3-phosphate + CDP-1,2-dianteisoheptadecanoylglycerol <=> CMP + Dianteisoheptadecanoylphosphatidylglycerophosphate  (cytosol_0)
   Genes: TBE6-bin-01.genome.CDS.1575 or TBE6-bin-01.genome.CDS.2301 or TBE6-bin-01.genome.CDS.2197

27. 12-methyl-tetra-decanoyl-ACP:[acyl-carrier-protein] transferase, EC 2.3.1.0
   CoA + 2 H+ + 12-methyl-tetra-decanoyl-ACP <=> fa4coa + ACP  (cytosol_0)
   Genes: TBE6-bin-01.genome.CDS.2498

28. anteisopentadecanoyl-1-acylglycerol-3-phosphate O-acyltransferase, EC 2.3.1.51
   fa4coa + 1-anteisopentadecanoyl-sn-glycerol 3-phosphate => CoA + H+ + 1,2-dianteisopentadecanoyl-sn-glycerol 3-phosphate  (cytosol_0)
   Genes: TBE6-bin-01.genome.CDS.2129 or TBE6-bin-01.genome.CDS.2138 or TBE6-bin-01.genome.CDS.1430

29. anteisopentadecanoyl-phosphatidate cytidylyltransferase, EC 2.7.7.41
   CTP + 1,2-dianteisopentadecanoyl-sn-glycerol 3-phosphate <=> PPi + H+ + CDP-1,2-dianteisopentadecanoylglycerol  (cytosol_0)
   Genes: TBE6-bin-01.genome.CDS.1497

30. anteisopentadecanoyl-CDPdiacylglycerol:sn-glycerol-3-phosphate 3-phosphatidyltransferase, EC 2.7.8.5
   Glycerol-3-phosphate + CDP-1,2-dianteisopentadecanoylglycerol <=> CMP + Dianteisopentadecanoylphosphatidylglycerophosphate  (cytosol_0)
   Genes: TBE6-bin-01.genome.CDS.2197 or TBE6-bin-01.genome.CDS.2301 or TBE6-bin-01.genome.CDS.1575

31. 12-methyl-tridecanoyl-ACP:[acyl-carrier-protein] transferase, EC 2.3.1.0
   CoA + 2 H+ + 12-methyl-tridecanoyl-ACP <=> fa1coa + ACP  (cytosol_0)
   Genes: TBE6-bin-01.genome.CDS.2498

32. isotetradecanoyl-1-acylglycerol-3-phosphate O-acyltransferase, EC 2.3.1.51
   fa1coa + 1-isotetradecanoyl-sn-glycerol 3-phosphate => CoA + H+ + 1,2-diisotetradecanoyl-sn-glycerol 3-phosphate  (cytosol_0)
   Genes: TBE6-bin-01.genome.CDS.2129 or TBE6-bin-01.genome.CDS.2138 or TBE6-bin-01.genome.CDS.1430

33. isotetradecanoyl-phosphatidate cytidylyltransferase, EC 2.7.7.41
   CTP + 1,2-diisotetradecanoyl-sn-glycerol 3-phosphate <=> PPi + H+ + CDP-1,2-diisotetradecanoylglycerol  (cytosol_0)
   Genes: TBE6-bin-01.genome.CDS.1497

34. isotetradecanoyl-CDPdiacylglycerol:sn-glycerol-3-phosphate 3-phosphatidyltransferase, EC 2.7.8.5
   Glycerol-3-phosphate + CDP-1,2-diisotetradecanoylglycerol <=> CMP + Diisotetradecanoylphosphatidylglycerophosphate  (cytosol_0)
   Genes: TBE6-bin-01.genome.CDS.1575 or TBE6-bin-01.genome.CDS.2301 or TBE6-bin-01.genome.CDS.2197

35. 15-methyl-hexa-decanoyl-ACP:[acyl-carrier-protein] transferase, EC 2.3.1.0
   CoA + 2 H+ + 15-methyl-hexa-decanoyl-ACP <=> fa11coa + ACP  (cytosol_0)
   Genes: TBE6-bin-01.genome.CDS.2498

36. isoheptadecanoyl-1-acylglycerol-3-phosphate O-acyltransferase, EC 2.3.1.51
   fa11coa + 1-isoheptadecanoyl-sn-glycerol 3-phosphate => CoA + H+ + 1,2-diisoheptadecanoyl-sn-glycerol 3-phosphate  (cytosol_0)
   Genes: TBE6-bin-01.genome.CDS.2129 or TBE6-bin-01.genome.CDS.2138 or TBE6-bin-01.genome.CDS.1430

37. isoheptadecanoyl-phosphatidate cytidylyltransferase, EC 2.7.7.41
   CTP + 1,2-diisoheptadecanoyl-sn-glycerol 3-phosphate <=> PPi + H+ + CDP-1,2-diisoheptadecanoylglycerol  (cytosol_0)
   Genes: TBE6-bin-01.genome.CDS.1497

38. isoheptadecanoyl-CDPdiacylglycerol:sn-glycerol-3-phosphate 3-phosphatidyltransferase, EC 2.7.8.5
   Glycerol-3-phosphate + CDP-1,2-diisoheptadecanoylglycerol <=> CMP + Diisoheptadecanoylphosphatidylglycerophosphate  (cytosol_0)
   Genes: TBE6-bin-01.genome.CDS.2301 or TBE6-bin-01.genome.CDS.1575 or TBE6-bin-01.genome.CDS.2197

39. 3-methylbutanoyl-CoA:[acyl-carrier-protein] transferase, EC 2.3.1.0
   Isovaleryl-CoA + ACP <=> CoA + H+ + isovaleryl-ACP  (cytosol_0)
   Genes: TBE6-bin-01.genome.CDS.2498

40. 3-methylbutanoyl-ACP:malonyl-[acyl-carrier-protein] C-acyltransferase (decarboxylating), EC 2.3.1.0
   Malonyl-acyl-carrierprotein- + isovaleryl-ACP => CO2 + ACP + 5-methyl-3-oxo-hexanoyl-ACP  (cytosol_0)
   Genes: (TBE6-bin-01.genome.CDS.2495) and (TBE6-bin-01.genome.CDS.2497)

41. GramPositiveBiomass auto biomass
   DNA replication + 41.2914 ATP + 0.00793966 Pyridoxal phosphate + 0.00180606 Isoheptadecanoyllipoteichoic acid (n=24), linked, D-alanine substituted + 0.00180606 Isoheptadecanoyllipoteichoic acid (n=24), linked, N-acetyl-D-glucosamine + 0.00180606 tcam + 0.00793966 CoA + 0.00793966 5-Methyltetrahydrofolate + 0.113498 L-Methionine + 0.00180606 Anteisoheptadecanoyllipoteichoic acid (n=24), linked, D-alanine substituted + 0.00858713 Isoheptadecanoylcardiolipin (B. subtilis) + 0.0134367 dCTP + 0.00793966 Sulfate + 0.00793966 S-Adenosyl-L-methionine + 0.00180606 Stearoyllipoteichoic acid (n=24), linked, N-acetyl-D-glucosamine + 0.00793966 K+ + 0.00793966 Mg + 0.409331 Glycine + 0.00793966 2-Demethylmenaquinone 8 + 0.00793966 NADP + 0.00793966 Cu2+ + 0.34746 L-Leucine + 0.00180606 Anteisoheptadecanoyllipoteichoic acid (n=24), linked, unsubstituted + 0.00793966 Riboflavin + 0.148326 L-Aspartate + 0.00180606 Peptidoglycan polymer (n subunits) + 0.270429 L-Isoleucine + 0.261005 L-Glutamine + 0.00793966 ACP + 0.00180606 glycerol teichoic acid (n=45), linked, D-ala substituted + 0.00858713 Dianteisoheptadecanoylphosphatidylethanolamine + 0.00793966 Menaquinone 8 + 0.0134367 dATP + 0.00858713 phosphatidylethanolamine dioctadecanoyl + 0.00793966 fe3 + 0.267561 L-Alanine + 0.00793966 Fe2+ + 0.00793966 TPP + 0.0819482 L-Histidine + 0.00793966 Calomide + 0.0134367 dGTP + 0.00858713 Diisoheptadecanoylphosphatidylethanolamine + 0.00793966 Ubiquinone-8 + 0.00180606 Isoheptadecanoyllipoteichoic acid (n=24), linked, glucose substituted + 0.11104 L-Tyrosine + 0.00858713 Phosphatidylglycerol dioctadecanoyl + 0.0424026 GTP + 0.00180606 glycerol teichoic acid (n=45), linked, unsubstituted + 0.00858713 Stearoylcardiolipin (B. subtilis) + 0.056954 L-Cysteine + 0.307716 L-Valine + 0.00793966 Tetrahydrofolate + 0.148326 L-Asparagine + 0.0282247 UTP + 0.00793966 10-Formyltetrahydrofolate + 0.00180606 Isoheptadecanoyllipoteichoic acid (n=24), linked, unsubstituted + 0.00793966 Ca2+ + 0.00180606 Stearoyllipoteichoic acid (n=24), linked, glucose substituted + 0.0544956 L-Tryptophan + 0.00793966 Siroheme + 0.00180606 Stearoyllipoteichoic acid (n=24), linked, D-alanine substituted + 0.00180606 glycerol teichoic acid (n=45), linked, glucose substituted + 0.00858713 Diisoheptadecanoylphosphatidylglycerol + 0.186842 L-Threonine + 0.216753 L-Serine + 0.323695 L-Lysine + Protein biosynthesis + 0.00858713 Dianteisoheptadecanoylphosphatidylglycerol + 0.261005 L-Glutamate + 0.0134367 TTP + 0.193398 L-Arginine + 0.00180606 Bactoprenyl diphosphate + 0.00793966 FAD + 0.00793966 Zn2+ + 0.00858713 Anteisoheptadecanoylcardiolipin (B. subtilis) + 0.00793966 NAD + 0.00180606 Anteisoheptadecanoyllipoteichoic acid (n=24), linked, glucose substituted + 0.00793966 Spermidine + 0.176189 L-Phenylalanine + 0.161028 L-Proline + 0.00793966 Putrescine + 41.257 H+ + 0.00793966 Co2+ + RNA transcription + 0.00180606 Stearoyllipoteichoic acid (n=24), linked, unsubstituted + 0.0261242 CTP + 0.00180606 Anteisoheptadecanoyllipoteichoic acid (n=24), linked, N-acetyl-D-glucosamine + 0.00793966 GSH + 0.00793966 Cl- + 0.00793966 Heme + 0.00793966 Mn2+ => 0.00793966 apo-ACP + 0.00793966 Dimethylbenzimidazole + 41.257 ADP + 0.00722423 Peptidoglycan polymer (n-1 subunits) + 0.00793966 Cobinamide + 45.354 H2O + Biomass + 0.184893 PPi + 41.2491 Phosphate  (cytosol_0)

42. Teichoic acid (glucose substituted) export, EC 3.6.3.40
   Prenol-45n teichoic acid-glucose substituted + Peptidoglycan polymer (n-1 subunits) <=> H+ + Undecaprenylphosphate + glycerol teichoic acid (n=45), linked, glucose substituted  (cytosol_0)
   Genes: TBE6-bin-01.genome.CDS.1753

43. Teichoic acid (unsubstituted) export, EC 3.6.3.40
   Prenol-45n teichoic acid + Peptidoglycan polymer (n-1 subunits) <=> H+ + Undecaprenylphosphate + glycerol teichoic acid (n=45), linked, unsubstituted  (cytosol_0)
   Genes: TBE6-bin-01.genome.CDS.1753

44. Teichoic acid (D-alanine substituted) export, EC 3.6.3.40
   Prenol-45n teichoic acid-alanine substituted + Peptidoglycan polymer (n-1 subunits) <=> H+ + Undecaprenylphosphate + glycerol teichoic acid (n=45), linked, D-ala substituted  (cytosol_0)
   Genes: TBE6-bin-01.genome.CDS.1753

45. Peptidoglycan subunit synthesis
   Undecaprenyl-diphospho-N-acetylmuramoyl--N-acetylglucosamine-L-ala-D-glu-meso-2-6-diaminopimeloyl-D-ala-D-ala + Peptidoglycan polymer (n-1 subunits) <=> Bactoprenyl diphosphate + Peptidoglycan polymer (n subunits)  (cytosol_0)
   Genes: TBE6-bin-01.genome.CDS.2602

46. 5-methyl-3-oxo-hexanoyl-ACP:NADP+ oxidoreductase, EC 1.1.1.0
   NADPH + H+ + 5-methyl-3-oxo-hexanoyl-ACP <=> NADP + 5-methyl-3-hydroxy-hexanoyl-ACP  (cytosol_0)
   Genes: TBE6-bin-01.genome.CDS.2083

47. 4-methyl-3-oxo-pentanoyl-ACP:NADP+ oxidoreductase, EC 1.1.1.0
   NADPH + H+ + 4-methyl-3-oxo-pentanoyl-ACP <=> NADP + 4-methyl-3-hydroxy-pentanoyl-ACP  (cytosol_0)
   Genes: TBE6-bin-01.genome.CDS.2083

48. 4-methyl-3-oxo-hexanoyl-ACP:NADP+ oxidoreductase, EC 1.1.1.0
   NADPH + H+ + 4-methyl-3-oxo-hexanoyl-ACP <=> NADP + 4-methyl-3-hydroxy-hexanoyl-ACP  (cytosol_0)
   Genes: TBE6-bin-01.genome.CDS.2083

49. 7-methyl-trans-oct-2-enoyl-ACP:NAD+ oxidoreductase (A-specific), EC 1.3.1.0
   NADH + H+ + 7-methyl-trans-oct-2-enoyl-ACP => NAD + 7-methyl-octanoyl-ACP  (cytosol_0)
   Genes: TBE6-bin-01.genome.CDS.2082

50. 7-methyl-octanoyl-ACP:malonyl-[acyl-carrier-protein] C-acyltransferase (decarboxylating), EC 2.3.1.0
   Malonyl-acyl-carrierprotein- + 7-methyl-octanoyl-ACP => CO2 + ACP + 9-methyl-3-oxo-decanoyl-ACP  (cytosol_0)
   Genes: (TBE6-bin-01.genome.CDS.2497) and (TBE6-bin-01.genome.CDS.2495)

51. 9-methyl-3-oxo-decanoyl-ACP:NADP+ oxidoreductase, EC 1.1.1.0
   NADPH + H+ + 9-methyl-3-oxo-decanoyl-ACP <=> NADP + 9-methyl-3-hydroxy-decanoyl-ACP  (cytosol_0)
   Genes: TBE6-bin-01.genome.CDS.2083

52. anteisoheptadecanoyl-lipoteichoic acid synthesis (n=24), linked, N-acetylglucosamine substituted, EC 2.7.8.-
   24 UDP-N-acetylglucosamine + Anteisoheptadecanoyllipoteichoic acid (n=24), linked, unsubstituted <=> 24 UDP + Anteisoheptadecanoyllipoteichoic acid (n=24), linked, N-acetyl-D-glucosamine  (cytosol_0)
   Genes: TBE6-bin-01.genome.CDS.1846

53. citrate hydroxymutase, EC 4.2.1.3
   Citrate <=> Isocitrate  (cytosol_0)
   Genes: TBE6-bin-01.genome.CDS.2642

54. (S,S)-Butane-2,3-diol:NAD+ oxidoreductase
   NAD + (S,S)-2,3-Butanediol <=> NADH + H+ + (S)-Acetoin  (cytosol_0)
   Genes: ((TBE6-bin-01.genome.CDS.2389)) or ((TBE6-bin-01.genome.CDS.2524))

55. DNA replication
   => DNA replication  (cytosol_0)
   Genes: (TBE6-bin-01.genome.CDS.2261 or TBE6-bin-01.genome.CDS.1777) and (TBE6-bin-01.genome.CDS.1332) and (TBE6-bin-01.genome.CDS.1627 or TBE6-bin-01.genome.CDS.2296) and (TBE6-bin-01.genome.CDS.2579 or TBE6-bin-01.genome.CDS.1713 or TBE6-bin-01.genome.CDS.2165) and (TBE6-bin-01.genome.CDS.1771) and (TBE6-bin-01.genome.CDS.432 or TBE6-bin-01.genome.CDS.1776) and (TBE6-bin-01.genome.CDS.2569) and (TBE6-bin-01.genome.CDS.2567) and (TBE6-bin-01.genome.CDS.1665) and (TBE6-bin-01.genome.CDS.2113 or TBE6-bin-01.genome.CDS.2662) and (TBE6-bin-01.genome.CDS.2605) and (TBE6-bin-01.genome.CDS.314) and (TBE6-bin-01.genome.CDS.2295) and (TBE6-bin-01.genome.CDS.1379 or TBE6-bin-01.genome.CDS.2191 or TBE6-bin-01.genome.CDS.1474 or TBE6-bin-01.genome.CDS.2190) and (TBE6-bin-01.genome.CDS.1755 or TBE6-bin-01.genome.CDS.15 or TBE6-bin-01.genome.CDS.1323) and (TBE6-bin-01.genome.CDS.2427)

56. aminopeptidase, EC 3.4.13.18
   H2O + gly-asp-L <=> Glycine + L-Aspartate  (cytosol_0)
   Genes: ((TBE6-bin-01.genome.CDS.1636 or TBE6-bin-01.genome.CDS.1804)) or ((TBE6-bin-01.genome.CDS.2392)) or ((TBE6-bin-01.genome.CDS.2553 or TBE6-bin-01.genome.CDS.2554))

57. Gly-Phe aminopeptidase, EC 3.4.11.2
   H2O + Gly-Phe <=> Glycine + L-Phenylalanine  (cytosol_0)
   Genes: ((TBE6-bin-01.genome.CDS.1636 or TBE6-bin-01.genome.CDS.1804)) or ((TBE6-bin-01.genome.CDS.2392)) or ((TBE6-bin-01.genome.CDS.2554 or TBE6-bin-01.genome.CDS.2553))

58. aminopeptidase, EC 3.4.13.18
   H2O + L-alanylglycine <=> Glycine + L-Alanine  (cytosol_0)
   Genes: ((TBE6-bin-01.genome.CDS.1636 or TBE6-bin-01.genome.CDS.1804)) or ((TBE6-bin-01.genome.CDS.2392)) or ((TBE6-bin-01.genome.CDS.2553 or TBE6-bin-01.genome.CDS.2554))

59. Gly-Try aminopeptidase, EC 3.4.11.2
   H2O + Gly-Tyr <=> Glycine + L-Tyrosine  (cytosol_0)
   Genes: ((TBE6-bin-01.genome.CDS.1636 or TBE6-bin-01.genome.CDS.1804)) or ((TBE6-bin-01.genome.CDS.2392)) or ((TBE6-bin-01.genome.CDS.2553 or TBE6-bin-01.genome.CDS.2554))

60. aminopeptidase, EC 3.4.13.18
   H2O + Gly-Gln <=> Glycine + L-Glutamine  (cytosol_0)
   Genes: ((TBE6-bin-01.genome.CDS.1804 or TBE6-bin-01.genome.CDS.1636)) or ((TBE6-bin-01.genome.CDS.2392)) or ((TBE6-bin-01.genome.CDS.2553 or TBE6-bin-01.genome.CDS.2554))

61. Gly-Cys aminopeptidase, EC 3.4.11.2
   H2O + Gly-Cys <=> Glycine + L-Cysteine  (cytosol_0)
   Genes: ((TBE6-bin-01.genome.CDS.1636 or TBE6-bin-01.genome.CDS.1804)) or ((TBE6-bin-01.genome.CDS.2392)) or ((TBE6-bin-01.genome.CDS.2553 or TBE6-bin-01.genome.CDS.2554))

62. methionyl aminopeptidase
   H2O + gly-glu-L <=> L-Glutamate + Glycine  (cytosol_0)
   Genes: ((TBE6-bin-01.genome.CDS.1636 or TBE6-bin-01.genome.CDS.1804)) or ((TBE6-bin-01.genome.CDS.2392)) or ((TBE6-bin-01.genome.CDS.2553 or TBE6-bin-01.genome.CDS.2554))

63. 10-Formyltetrahydrofolate:L-glutamate ligase (ADP-forming), EC 6.3.2.12, 6.3.2.17
   ATP + L-Glutamate + 10-Formyltetrahydrofolate => ADP + Phosphate + H+ + 10-Formyl-THF-L-glutamate  (cytosol_0)
   Genes: (TBE6-bin-01.genome.CDS.1693) and (TBE6-bin-01.genome.CDS.1693)

64. methionyl aminopeptidase
   H2O + ala-L-glu-L <=> L-Glutamate + L-Alanine  (cytosol_0)
   Genes: ((TBE6-bin-01.genome.CDS.1804 or TBE6-bin-01.genome.CDS.1636)) or ((TBE6-bin-01.genome.CDS.2392)) or ((TBE6-bin-01.genome.CDS.2554 or TBE6-bin-01.genome.CDS.2553))

65. 4-Hydroxy-L-glutamate:2-oxoglutarate aminotransferase, EC 2.6.1.23
   2-Oxoglutarate + 4-Hydroxy-L-glutamate <=> L-Glutamate + 4-Hydroxy-2-oxoglutarate  (cytosol_0)
   Genes: TBE6-bin-01.genome.CDS.2532

66. ATP:L-glutamate 1-phosphotransferase, EC 2.7.2.13
   ATP + L-Glutamate + H+ <=> ADP + L-Glutamyl 1-phosphate  (cytosol_0)
   Genes: TBE6-bin-01.genome.CDS.2104

67. methionyl aminopeptidase
   H2O + ala-L-Thr-L <=> L-Alanine + L-Threonine  (cytosol_0)
   Genes: ((TBE6-bin-01.genome.CDS.1804 or TBE6-bin-01.genome.CDS.1636)) or ((TBE6-bin-01.genome.CDS.2392)) or ((TBE6-bin-01.genome.CDS.2554 or TBE6-bin-01.genome.CDS.2553))

68. aminopeptidase, EC 3.4.13.18
   H2O + Ala-Gln <=> L-Alanine + L-Glutamine  (cytosol_0)
   Genes: ((TBE6-bin-01.genome.CDS.1804 or TBE6-bin-01.genome.CDS.1636)) or ((TBE6-bin-01.genome.CDS.2392)) or ((TBE6-bin-01.genome.CDS.2554 or TBE6-bin-01.genome.CDS.2553))

69. aminopeptidase, EC 3.4.13.18
   H2O + ala-L-asp-L <=> L-Alanine + L-Aspartate  (cytosol_0)
   Genes: ((TBE6-bin-01.genome.CDS.1804 or TBE6-bin-01.genome.CDS.1636)) or ((TBE6-bin-01.genome.CDS.2392)) or ((TBE6-bin-01.genome.CDS.2554 or TBE6-bin-01.genome.CDS.2553))

70. aminopeptidase, EC 3.4.13.18
   H2O + Ala-His <=> L-Alanine + L-Histidine  (cytosol_0)
   Genes: ((TBE6-bin-01.genome.CDS.1804 or TBE6-bin-01.genome.CDS.1636)) or ((TBE6-bin-01.genome.CDS.2392)) or ((TBE6-bin-01.genome.CDS.2554 or TBE6-bin-01.genome.CDS.2553))

71. methionyl aminopeptidase
   H2O + H+ + met-L-ala-L <=> L-Alanine + L-Methionine  (cytosol_0)
   Genes: ((TBE6-bin-01.genome.CDS.1804 or TBE6-bin-01.genome.CDS.1636)) or ((TBE6-bin-01.genome.CDS.2392)) or ((TBE6-bin-01.genome.CDS.2554 or TBE6-bin-01.genome.CDS.2553))

72. aminopeptidase, EC 3.4.13.18
   H2O + Gly-Met <=> Glycine + L-Methionine  (cytosol_0)
   Genes: ((TBE6-bin-01.genome.CDS.1636 or TBE6-bin-01.genome.CDS.1804)) or ((TBE6-bin-01.genome.CDS.2392)) or ((TBE6-bin-01.genome.CDS.2554 or TBE6-bin-01.genome.CDS.2553))

73. Gly-Leu aminopeptidase, EC 3.4.11.2
   H2O + Gly-Leu <=> Glycine + L-Leucine  (cytosol_0)
   Genes: ((TBE6-bin-01.genome.CDS.1804 or TBE6-bin-01.genome.CDS.1636)) or ((TBE6-bin-01.genome.CDS.2392)) or ((TBE6-bin-01.genome.CDS.2553 or TBE6-bin-01.genome.CDS.2554))

74. Glycodeoxycholate amidohydrolase, EC 3.5.1.24
   H2O + Glycodeoxycholate <=> Glycine + Deoxycholate  (cytosol_0)
   Genes: TBE6-bin-01.genome.CDS.1929

75. methionyl aminopeptidase
   H2O + gly-asn-L <=> Glycine + L-Asparagine  (cytosol_0)
   Genes: ((TBE6-bin-01.genome.CDS.1804 or TBE6-bin-01.genome.CDS.1636)) or ((TBE6-bin-01.genome.CDS.2392)) or ((TBE6-bin-01.genome.CDS.2553 or TBE6-bin-01.genome.CDS.2554))

76. Taurodeoxycholate amidohydrolase, EC 3.5.1.24
   H2O + Taurodeoxycholate <=> Taurine + Deoxycholate  (cytosol_0)
   Genes: TBE6-bin-01.genome.CDS.1929

77. L-Histidinol:NAD+ oxidoreductase, EC 1.1.1.23
   H2O + 2 NAD + L-Histidinol <=> 2 NADH + 3 H+ + L-Histidine  (cytosol_0)
   Genes: TBE6-bin-01.genome.CDS.2166

78. thiazole phosphate synthesis
   ATP + L-Tyrosine + L-Cysteine + 1-deoxy-D-xylulose5-phosphate => H2O + CO2 + PPi + AMP + L-Alanine + 2 H+ + 4-Methyl-5--2-phosphoethyl-thiazole + 4-Hydroxy-benzylalcohol  (cytosol_0)
   Genes: TBE6-bin-01.genome.CDS.1793

79. O-Succinyl-L-homoserine succinate-lyase (adding cysteine), EC 2.5.1.48
   Succinate + H+ + Cystathionine <=> L-Cysteine + O-Succinyl-L-homoserine  (cytosol_0)
   Genes: TBE6-bin-01.genome.CDS.1743

80. ATP:guanidinoethyyl-methyl-phosphate phosphotransferase, EC 2.7.3.7
   ATP + Guanidinoethyl methyl phosphate <=> ADP + H+ + N'-Phosphoguanidinoethyl methyl phosphate  (cytosol_0)
   Genes: TBE6-bin-01.genome.CDS.2043 or TBE6-bin-01.genome.CDS.2677

81. O-Succinylbenzoyl-CoA 1,4-dihydroxy-2-naphthoate-lyase, EC 4.1.3.36
   Succinylbenzoyl-CoA => CoA + 1-4-Dihydroxy-2-naphthoate  (cytosol_0)
   Genes: TBE6-bin-01.genome.CDS.1976

82. ATP:D-ribose-5-phosphate 1-phosphotransferase, EC 2.7.1.18
   ATP + H+ + ribose-5-phosphate <=> ADP + Ribose 1,5-bisphosphate  (cytosol_0)
   Genes: TBE6-bin-01.genome.CDS.2432

83. isopentadecanoyl-lipoteichoic acid synthesis (n=24), linked, glucose substituted, EC 2.4.1.52
   24 UDP-glucose + Isopentadecanoyllipoteichoic acid (n=24), linked, unsubstituted <=> 24 UDP + Isopentadecanoyllipoteichoic acid (n=24), linked, glucose substituted  (cytosol_0)
   Genes: TBE6-bin-01.genome.CDS.1424

84. succinate dehyrdogenase
   FADH2 + Ubiquinone-8 => FAD + H+ + Ubiquinol-8  (cytosol_0)
   Genes: (TBE6-bin-01.genome.CDS.1351) and (TBE6-bin-01.genome.CDS.1350)

85. 1-tetradecanoyl-sn-glycerol 3-phosphate O-acyltransferase (n-C14:0), EC 2.3.1.51
   H+ + Myristoyl-ACP + 1-tetradecanoyl-sn-glycerol 3-phosphate => ACP + 1,2-ditetradecanoyl-sn-glycerol 3-phosphate  (cytosol_0)
   Genes: TBE6-bin-01.genome.CDS.2138 or TBE6-bin-01.genome.CDS.1430 or TBE6-bin-01.genome.CDS.2129

86. 15-methyl-trans-hexa-dec-2-enoyl-ACP:NAD+ oxidoreductase (A-specific), EC 1.3.1.0
   NADH + H+ + 15-methyl-trans-hexa-dec-2-enoyl-ACP => NAD + 15-methyl-hexa-decanoyl-ACP  (cytosol_0)
   Genes: TBE6-bin-01.genome.CDS.2082

87. ATP:nucleoside-phosphate phosphotransferase, EC 2.7.4.4
   ATP + Nucleoside phosphate <=> ADP + NDP  (cytosol_0)
   Genes: TBE6-bin-01.genome.CDS.2349

88. S Adenosyl L methionine tRNA uridine 3 3 amino 3 carboxypropyltransferase, EC 2.5.1.25
   S-Adenosyl-L-methionine + tRNA uridine <=> 2 H+ + 5-Methylthioadenosine + tRNA 3-(3-amino-3-carboxypropyl)-uridine  (cytosol_0)
   Genes: TBE6-bin-01.genome.CDS.1864

89. 2,6-dioxo-6-phenylhexanoate:NADP+ delta2-oxidoreductase, EC 1.3.1.40
   NADP + 2,6-Dioxo-6-phenylhexanoate <=> NADPH + H+ + 2,6-Dioxo-6-phenylhexa-3-enoate  (cytosol_0)
   Genes: TBE6-bin-01.genome.CDS.2299

90. 6-methyl-trans-oct-2-enoyl-ACP:NAD+ oxidoreductase (A-specific), EC 1.3.1.0
   NADH + H+ + 6-methyl-trans-oct-2-enoyl-ACP => NAD + 6-methyl-octanoyl-ACP  (cytosol_0)
   Genes: TBE6-bin-01.genome.CDS.2082

91. 6-methyl-octanoyl-ACP:malonyl-[acyl-carrier-protein] C-acyltransferase (decarboxylating), EC 2.3.1.0
   Malonyl-acyl-carrierprotein- + 6-methyl-octanoyl-ACP => CO2 + ACP + 8-methyl-3-oxo-decanoyl-ACP  (cytosol_0)
   Genes: (TBE6-bin-01.genome.CDS.2495) and (TBE6-bin-01.genome.CDS.2497)

92. 8-methyl-3-oxo-decanoyl-ACP:NADP+ oxidoreductase, EC 1.1.1.0
   NADPH + H+ + 8-methyl-3-oxo-decanoyl-ACP <=> NADP + 8-methyl-3-hydroxy-decanoyl-ACP  (cytosol_0)
   Genes: TBE6-bin-01.genome.CDS.2083

93. Glycerophosphodiester phosphodiesterase (Glycerophosphoglycerol), EC 3.1.4.46
   H2O + Glycerophosphoglycerol => H+ + Glycerol-3-phosphate + Glycerol  (cytosol_0)
   Genes: TBE6-bin-01.genome.CDS.2684

94. Phosphatidylglycerol synthase (n-C16:0), EC 2.7.8.5
   Glycerol-3-phosphate + CDP-1,2-dihexadecanoylglycerol <=> CMP + Phosphatidylglycerophosphate dihexadecanoyl  (cytosol_0)
   Genes: TBE6-bin-01.genome.CDS.1575 or TBE6-bin-01.genome.CDS.2301 or TBE6-bin-01.genome.CDS.2197

95. Phosphatidylglycerol synthase (n-C18:1), EC 2.7.8.5
   Glycerol-3-phosphate + CDP-1,2-dioctadec-11-enoylglycerol <=> CMP + Phosphatidylglycerophosphate dioctadec-11-enoyl  (cytosol_0)
   Genes: TBE6-bin-01.genome.CDS.2301 or TBE6-bin-01.genome.CDS.1575 or TBE6-bin-01.genome.CDS.2197

96. Phosphatidylglycerol synthase (n-C14:1), EC 2.7.8.5
   Glycerol-3-phosphate + CDP-1,2-ditetradec-7-enoylglycerol <=> CMP + Phosphatidylglycerophosphate ditetradec-7-enoyl  (cytosol_0)
   Genes: TBE6-bin-01.genome.CDS.2301 or TBE6-bin-01.genome.CDS.1575 or TBE6-bin-01.genome.CDS.2197

97. Phosphatidylglycerol synthase (n-C12:0), EC 2.7.8.5
   Glycerol-3-phosphate + CDP-1,2-didodecanoylglycerol <=> CMP + Phosphatidylglycerophosphate didodecanoyl  (cytosol_0)
   Genes: TBE6-bin-01.genome.CDS.2197 or TBE6-bin-01.genome.CDS.2301 or TBE6-bin-01.genome.CDS.1575

98. Phosphatidylglycerol synthase (n-C16:1), EC 2.7.8.5
   Glycerol-3-phosphate + CDP-1,2-dihexadec-9-enoylglycerol <=> CMP + Phosphatidylglycerophosphate dihexadec-9-enoyl  (cytosol_0)
   Genes: TBE6-bin-01.genome.CDS.2197 or TBE6-bin-01.genome.CDS.1575 or TBE6-bin-01.genome.CDS.2301

99. 12-methyl-trans-tetra-dec-2-enoyl-ACP:NAD+ oxidoreductase (A-specific), EC 1.3.1.0
   NADH + H+ + 12-methyl-trans-tetra-dec-2-enoyl-ACP => NAD + 12-methyl-tetra-decanoyl-ACP  (cytosol_0)
   Genes: TBE6-bin-01.genome.CDS.2082

100. 12-methyl-tetra-decanoyl-ACP:malonyl-[acyl-carrier-protein] C-acyltransferase (decarboxylating), EC 2.3.1.0
   Malonyl-acyl-carrierprotein- + 12-methyl-tetra-decanoyl-ACP => CO2 + ACP + 14-methyl-3-oxo-hexa-decanoyl-ACP  (cytosol_0)
   Genes: (TBE6-bin-01.genome.CDS.2495) and (TBE6-bin-01.genome.CDS.2497)

101. 14-methyl-3-oxo-hexa-decanoyl-ACP:NADP+ oxidoreductase, EC 1.1.1.0
   NADPH + H+ + 14-methyl-3-oxo-hexa-decanoyl-ACP <=> NADP + 14-methyl-3-hydroxy-hexa-decanoyl-ACP  (cytosol_0)
   Genes: TBE6-bin-01.genome.CDS.2083

102. 2C methyl D erythritol 2 4 cyclodiphosphate dehydratase
   NADH + H+ + 2-C-methyl-D-erythritol2-4-cyclodiphosphate => H2O + NAD + 1-Hydroxy-2-methyl-2-butenyl 4-diphosphate  (cytosol_0)
   Genes: TBE6-bin-01.genome.CDS.1489

103. rxn02687, EC 1.1.1.379, 1.2.1.-
   NAD + (R)-Mandelate <=> NADH + H+ + Benzoylformate  (cytosol_0)
   Genes: TBE6-bin-01.genome.CDS.2374

104. reduced riboflavin NAD oxidoreductase, EC 1.5.1.30, 1.5.1.41
   NADH + 2 H+ + Riboflavin <=> NAD + Reduced riboflavin  (cytosol_0)
   Genes: TBE6-bin-01.genome.CDS.1481 or TBE6-bin-01.genome.CDS.2187

105. palmitoyl-lipoteichoic acid synthesis (n=24), linked, N-acetylglucosamine substituted, EC 2.7.8.-
   24 UDP-N-acetylglucosamine + Palmitoyllipoteichoic acid (n=24), linked, unsubstituted <=> 24 UDP + Palmitoyllipoteichoic acid (n=24), linked, N-acetyl-D-glucosamine  (cytosol_0)
   Genes: TBE6-bin-01.genome.CDS.1846

106. methionyl aminopeptidase
   H2O + gly-pro-L => Glycine + L-Proline  (cytosol_0)
   Genes: ((TBE6-bin-01.genome.CDS.1804 or TBE6-bin-01.genome.CDS.1636)) or ((TBE6-bin-01.genome.CDS.2392)) or ((TBE6-bin-01.genome.CDS.2554 or TBE6-bin-01.genome.CDS.2553))

107. FACOAL150(anteiso), EC 6.2.1.3
   ATP + CoA + fa4 => PPi + AMP + fa4coa  (cytosol_0)
   Genes: TBE6-bin-01.genome.CDS.1426

108. 1-tetradecanoyl-sn-glycerol 3-phosphate O-acyltransferase (n-C12:0), EC 2.3.1.51
   H+ + Dodecanoyl-ACP + 1-dodecanoyl-sn-glycerol 3-phosphate => ACP + 1,2-didodecanoyl-sn-glycerol 3-phosphate  (cytosol_0)
   Genes: TBE6-bin-01.genome.CDS.2138 or TBE6-bin-01.genome.CDS.1430 or TBE6-bin-01.genome.CDS.2129

109. CDP-diacylglycerol synthetase (n-C12:0), EC 2.7.7.41
   CTP + 1,2-didodecanoyl-sn-glycerol 3-phosphate <=> PPi + H+ + CDP-1,2-didodecanoylglycerol  (cytosol_0)
   Genes: TBE6-bin-01.genome.CDS.1497

110. lactate oxidation, EC 1.1.2.3
   L-Lactate + Ubiquinone-8 => Pyruvate + Ubiquinol-8  (cytosol_0)
   Genes: TBE6-bin-01.genome.CDS.2004

111. 2-Acetolactate pyruvate-lyase (carboxylating), EC 2.2.1.6
   TPP + ALCTT <=> Pyruvate + 2-Hydroxyethyl-ThPP  (cytosol_0)
   Genes: (TBE6-bin-01.genome.CDS.1513) and (TBE6-bin-01.genome.CDS.1514)

112. (S)-2-Aceto-2-hydroxybutanoate pyruvate-lyase (carboxylating), EC 2.2.1.6
   2-Oxobutyrate + 2-Hydroxyethyl-ThPP <=> TPP + 2-Aceto-2-hydroxybutanoate  (cytosol_0)
   Genes: (TBE6-bin-01.genome.CDS.1513) and (TBE6-bin-01.genome.CDS.1514)

113. anteisopentadecanoyl-lipoteichoic acid synthesis (n=24), linked, N-acetylglucosamine substituted, EC 2.7.8.-
   24 UDP-N-acetylglucosamine + Anteisopentadecanoyllipoteichoic acid (n=24), linked, unsubstituted <=> 24 UDP + Anteisopentadecanoyllipoteichoic acid (n=24), linked, N-acetyl-D-glucosamine  (cytosol_0)
   Genes: TBE6-bin-01.genome.CDS.1846

114. 8-methyl-trans-dec-2-enoyl-ACP:NAD+ oxidoreductase (A-specific), EC 1.3.1.0
   NADH + H+ + 8-methyl-trans-dec-2-enoyl-ACP => NAD + 8-methyl-decanoyl-ACP  (cytosol_0)
   Genes: TBE6-bin-01.genome.CDS.2082

115. 8-methyl-decanoyl-ACP:malonyl-[acyl-carrier-protein] C-acyltransferase (decarboxylating), EC 2.3.1.0
   Malonyl-acyl-carrierprotein- + 8-methyl-decanoyl-ACP => CO2 + ACP + 10-methyl-3-oxo-dodecanoyl-ACP  (cytosol_0)
   Genes: (TBE6-bin-01.genome.CDS.2495) and (TBE6-bin-01.genome.CDS.2497)

116. 10-methyl-3-oxo-dodecanoyl-ACP:NADP+ oxidoreductase, EC 1.1.1.0
   NADPH + H+ + 10-methyl-3-oxo-dodecanoyl-ACP <=> NADP + 10-methyl-3-hydroxy-dodecanoyl-ACP  (cytosol_0)
   Genes: TBE6-bin-01.genome.CDS.2083